Organism: Saccharomyces cerevisiae S288C
Source: YMDB

Reactions of these enzymes among the pathway's metabolites
1. PA(10:0/14:0) + Hydrogen Ion + Cytidine triphosphate => Pyrophosphate + CDP-DG(10:0/14:0); enzyme: Phosphatidate cytidylyltransferase (CDS1), Phosphatidate cytidylyltransferase, mitochondrial (TAM41)
2. CDP-DG(10:0/14:0) + Glycerol 3-phosphate => PGP(16:0/16:0) + Hydrogen Ion + Cytidine monophosphate; enzyme: CDP-diacylglycerol--glycerol-3-phosphate 3-phosphatidyltransferase (PGS1)
3. PGP(16:0/16:0) + water => phosphate + PG(16:0/16:0); enzyme: Phosphatidylglycerophosphatase GEP4, mitochondrial (GEP4)
4. PG(16:0/16:0) + CDP-DG(16:1(9Z)/24:1(11Z)) => Cytidine monophosphate + Hydrogen Ion + CL(10:0/14:0/16:1(9Z)/24:1(11Z)); enzyme: Cardiolipin synthase (CRD1)
5. CL(10:0/14:0/16:1(9Z)/24:1(11Z)) => 1-MLCL(0:0/10:0/14:0/16:1(9Z)); enzyme: Cld1p (N1P9W4)
6. 2-MLCL(10:0/14:0/16:1(9Z)/0:0) => CL(10:0/14:0/16:1(9Z)/24:1(11Z)); enzyme: Taz1p (N1NWI7)

Proteins
Probable 1-acyl-sn-glycerol-3-phosphate acyltransferase (SLC1, YDL052C, P33333); Glycerol-3-phosphate O-acyltransferase 1 (GPT1, YBL011W, P32784); Glycerol-3-phosphate O-acyltransferase 2 (GPT2, YKR067W, P36148); Lysophospholipid acyltransferase (ALE1, YOR175C, Q08548); CDP-diacylglycerol--glycerol-3-phosphate 3-phosphatidyltransferase (PGS1, YCL004W, P25578); Phosphatidate cytidylyltransferase (CDS1, YBR029C, P38221); Cardiolipin synthase (CRD1, YDL142C, Q07560); Lipase 5 (TGL5, YOR081C, Q12043); Lipase 4 (TGL4, YKR089C, P36165); Phosphatidylglycerophosphatase GEP4, mitochondrial (GEP4, YHR100C, P38812); Taz1p (N1NWI7); Cld1p (N1P9W4); Mitochondrial distribution and morphology protein 35 (MDM35, YKL053C-A, O60200); Mitochondrial distribution and morphology protein 10 (MDM10, YAL010C, P18409); Maintenance of mitochondrial morphology protein 1 (MMM1, YLL006W, P41800); Mitochondrial distribution and morphology protein 34 (MDM34, YGL219C, P53083); Phosphatidate cytidylyltransferase, mitochondrial (TAM41, YGR046W, P53230); Protein UPS1, mitochondrial (UPS1, YLR193C, Q05776); Lysophosphatidic acid:oleoyl-CoA acyltransferase 1 (LOA1, YPR139C, Q06508); Mitochondrial distribution and morphology protein 12 (MDM12, YOL009C, Q92328)

Metabolites
Coenzyme A; Glycerol 3-phosphate; Pyrophosphate; LPA(16:0/0:0); Cytidine triphosphate; Palmityl-CoA; Dihydroxyacetone phosphate; Cytidine monophosphate; NADPH; NADP; hexadec-2-enoyl-CoA; palmitoyl-CoA; hydron; water; phosphate; PA(16:0/16:1(9Z)); CL(10:0/14:0/16:1(9Z)/24:1(11Z)); 1-MLCL(0:0/10:0/14:0/16:1(9Z)); 2-MLCL(10:0/14:0/16:1(9Z)/0:0); CDP-DG(10:0/14:0); CDP-DG(16:1(9Z)/24:1(11Z)); PA(10:0/14:0); PGP(16:0/16:0); PG(16:0/16:0); Glycerone phosphate

Pathway: Cardiolipin Biosynthesis CL(10:0/14:0/16:1(9Z)/24:1(11Z)) (PW004122)